One subsystem of 645463.3.PATRIC.KEGGprot.bhi (csbl/cdifficile_diet_interactions), a genome-scale metabolic model of an organism or community that the file does not name: 8 reactions and 9 genes.
The model file names no subsystems; reactions are grouped by the subsystem or pathway that their identifiers have in BiGG, VMH, KEGG or MetaCyc, so a group may be only a fragment of its pathway.
Identifiers like thu:AC731_011185 are KEGG genes, often of other species, which seem to stand in for this genome's matching genes.

1. Udp-N-Acetylmuramoyl-L-Alanyl-D-Glutamyl-L-Lysine:Alanyl-D-Alanine Ligase (Adp-Forming), EC 6.3.2.10
   UDP-N-acetylmuramoyl-L-alanyl-D-glutamyl-L-lysine + ATP + Ala-Ala <=> UDP-N-acetylmuramoyl-L-alanyl-D-glutamyl-L-lysyl-D-alanyl-D-alanine + ADP + Phosphate + H+  (cytosol)
   Genes: thu:AC731_011185 or cdc:CD196_2496 or halk:CUU95_12670 or dsf:UWK_01734

2. Undecaprenyl-diphosphate phosphohydrolase, EC 3.6.1.27
   Bactoprenyl diphosphate + H2O => Undecaprenylphosphate + Phosphate + 2 H+  (cytosol)
   Genes: cdc:CD196_1195 or cdc:CD196_2774

3. Udpmurac(Oyl-L-Ala-D-Gamma-Glu-L-Lys-D-Ala-D-Ala):Undecaprenyl-Phosphate Phospho-N-Acetylmuramoyl-Pentapeptide-Transferase, EC 2.7.8.13
   UDPMurAc(oyl-L-Ala-D-gamma-Glu-L-Lys-D-Ala-D-Ala) + Undecaprenylphosphate <=> MurAc(oyl-L-Ala-D-gamma-Glu-L-Lys-D-Ala-D-Ala)-diphospho- undecaprenol + UMP  (cytosol)
   Genes: pdc:CDIF630_02908

4. Udp-N-Acetylmuramoyl-L-Alanyl-Gamma-D-Glutamyl-Meso-2,6-Diaminopimeloyl-D-Alanyl-D-Alanine:Undecaprenyl-Phosphate Phospho-N-Acetylmuramoyl-Pentapeptide-Transferase, EC 2.7.8.13
   Undecaprenylphosphate + UDP-N-acetylmuramoyl-L-alanyl-D-glutamyl-6-carboxy-L-lysyl-D-alanyl- D-alanine <=> UMP + Undecaprenyl-diphospho-N-acetylmuramoyl-L-alanyl-D-glutamyl-meso-2-6-diaminopimeloyl-D-alanyl-D-alanine  (cytosol)
   Genes: pdc:CDIF630_02908

5. Udp-N-Acetyl-D-Glucosamine:Undecaprenyl-Diphospho-N-Acetylmuramoyl-L-Alanyl-Gamma-D-Glutamyl-Meso-2,6-Diaminopimeloyl-D-Alanyl-D-Alanine 4-Beta-N-Acetylglucosaminlytransferase, EC 2.4.1.227
   Undecaprenyl-diphospho-N-acetylmuramoyl-L-alanyl-D-glutamyl-meso-2-6-diaminopimeloyl-D-alanyl-D-alanine + UDP-N-acetylglucosamine <=> Undecaprenyl-diphospho-N-acetylmuramoyl--N-acetylglucosamine-L-ala-D-glu-meso-2-6-diaminopimeloyl-D-ala-D-ala + UDP  (cytosol)
   Genes: pdc:CDIF630_02905 or lxy:O159_16300

6. Udp-N-Acetyl-D-Glucosamine:N-Acetyl-Alpha-D-Muramyl(Oyl-L-Ala-Gamma-D-Glu-L-Lys-D-Ala-D-Ala)-Diphosphoundecaprenol 4-Beta-N-Acetylglucosaminlytransferase, EC 2.4.1.227
   MurAc(oyl-L-Ala-D-gamma-Glu-L-Lys-D-Ala-D-Ala)-diphospho- undecaprenol + UDP-N-acetylglucosamine <=> Undecaprenyl-diphospho-N-acetylmuramoyl-(N-acetylglucosamine)-L-alanyl-gamma-D-glutamyl-L-lysyl-D-alanyl-D-alanine + UDP  (cytosol)
   Genes: pdc:CDIF630_02905 or lxy:O159_16300

7. UDP-N-acetylmuramoyl-L-alanyl-D-glutamate:L-lysine ligase, EC 6.3.2.7
   ATP + L-Lysine + UDP-N-acetylmuramoyl-L-alanyl-D-glutamate => UDP-N-acetylmuramoyl-L-alanyl-gamma-D-glutamyl-L-lysine + ADP + Phosphate + H+  (cytosol)

8. UDP-N-acetylmuramoyl-L-alanyl-D-glutamyl-L-lysine:alanyl-D-alanine, EC 6.3.2.10
   UDP-N-acetylmuramoyl-L-alanyl-gamma-D-glutamyl-L-lysine + ATP + Ala-Ala => UDPMurAc(oyl-L-Ala-D-gamma-Glu-L-Lys-D-Ala-D-Ala) + ADP + Phosphate + H+  (cytosol)

Subsystem: Peptidoglycan biosynthesis